AGORA2 Streptococcus mutans UA159: Cell wall biosynthesis
Organism: Streptococcus mutans UA159
60 reactions and 30 genes.

1. R07384
   CMP + 2 H+ + Plasmenylethanolamine <=> 1-Alkenyl-2-acylglycerol + CDP-ethanolamine(1-)  (cytosol)
   Genes: NP_720899.1 or SMU_456

2. CDP-glycerol polyglycerophosphate glycerophosphotransferase
   N-Acetyl-beta-D-mannosaminyl-1,4-N-acetyl-D- glucosaminyldiphosphoundecaprenol + 45 CDPglycerol <=> 45 CMP + 45 H+ + Prenol-45n teichoic acid  (cytosol)

3. D-alanine-polyphosphoribitol ligase
   45 D-alanine + 45 ATP + Prenol-45n teichoic acid => 45 AMP + 45 H2O + 45 Diphosphate + Prenol-45n teichoic acid-alanine substituted  (cytosol)
   Genes: SMU_1690 and SMU_1688 and (NP_722022.1 or SMU_1691) and (NP_722020.1 or SMU_1689)

4. Teichoic acid D-alanine substituted export
   Peptidoglycan polymer (n-1 subunits) + Prenol-45n teichoic acid-alanine substituted <=> glycerol teichoic acid (n=45), linked, D-ala substituted + Undecaprenyl phosphate  (cytosol)

5. UDP-N-acetylglucosamine:undecaprenylphosphate N-acetylglucosamine -1-phosphate transferase, EC 2.7.8.33
   UDP-N-acetyl-alpha-D-glucosamine(2-) + Undecaprenyl phosphate => UMP + Undecaprenyl diphospho N-acetyl-glucosamine  (cytosol)
   Genes: SMU_246

6. Minor teichoic acid synthesis (n=30)
   H2O + 30 UDP-N-acetyl-D-galactosamine(2-) + 30 UDPglucose <=> minor teichoic acid (acetylgalactosamine glucose phosphate, n=30) + 30 UDP + 30 UMP  (cytosol)

7. phospho-N-acetylmuramoyl-pentapeptide-transferase (gamma-glutamate), EC 2.7.8.13
   UDP-N-acetylmuramoyl-L-alanyl-gamma-D-glutamyl-L-lysyl-D-alanyl-D-alanine + Undecaprenyl phosphate => Undecaprenyl-diphospho-N-acetylmuramoyl-L-alanyl-gamma-D-glutamyl-L-lysyl-D-alanyl-D-alanine + UMP  (cytosol)
   Genes: SMU_456 or NP_720899.1

8. UDP-N-acetylglucosamine-N-acetylmuramyl-(pentapeptide)pyrophosphoryl-undecaprenol N-acetylglucosamine transferase, EC 2.4.1.227
   Undecaprenyl-diphospho-N-acetylmuramoyl-L-alanyl-gamma-D-glutamyl-L-lysyl-D-alanyl-D-alanine + UDP-N-acetyl-alpha-D-glucosamine(2-) => H+ + Undecaprenyl-diphospho-N-acetylmuramoyl-(N-acetylglucosamine)-L-alanyl-gamma-D-glutamyl-L-lysyl-D-alanyl-D-alanine + UDP  (cytosol)
   Genes: SMU_549

9. glutamine synthetase (uaaGgla), EC 6.3.1.2
   ATP + Ammonium + Undecaprenyl-diphospho-N-acetylmuramoyl-(N-acetylglucosamine)-L-alanyl-gamma-D-glutamyl-L-lysyl-D-alanyl-D-alanine => ADP + H+ + phosphate + Undecaprenyl-diphospho-N-acetylmuramoyl-(N-acetylglucosamine)-L-alanyl-D-isoglutaminyl-L-lysyl-D-alanyl-D-alanine  (cytosol)
   Genes: SMU_364

10. phospho-N-acetylmuramoyl-pentapeptide-transferase (meso-2,6-diaminopimelate), EC 2.7.8.13
   Undecaprenyl phosphate + UDP-N-acetylmuramoyl-L-alanyl-D-glutamyl-meso-2,6-diaminopimeloyl-D-alanyl-D-alanine => Undecaprenyl-diphospho-N-acetylmuramoyl-L-alanyl-D-glutamyl-meso-2,6-diaminopimeloyl-D-alanyl-D-alanine + UMP  (cytosol)
   Genes: SMU_456 or NP_720899.1

11. UDP-N-acetylglucosamine-N-acetylmuramyl-(pentapeptide)pyrophosphoryl-undecaprenol N-acetylglucosamine transferase, EC 2.4.1.227
   UDP-N-acetyl-alpha-D-glucosamine(2-) + Undecaprenyl-diphospho-N-acetylmuramoyl-L-alanyl-D-glutamyl-meso-2,6-diaminopimeloyl-D-alanyl-D-alanine => H+ + Undecaprenyl-diphospho-N-acetylmuramoyl-(N-acetylglucosamine)-L-ala-D-glu-meso-2,6-diaminopimeloyl-D-ala-D-ala + UDP  (cytosol)
   Genes: SMU_549

12. glutamine synthetase (uaagmda), EC 6.3.1.2
   ATP + Ammonium + Undecaprenyl-diphospho-N-acetylmuramoyl-(N-acetylglucosamine)-L-ala-D-glu-meso-2,6-diaminopimeloyl-D-ala-D-ala => ADP + H+ + phosphate + Undecaprenyl-diphospho-N-acetylmuramoyl-(N-acetylglucosamine)-L-alanyl-D-glutaminyl-meso-2,6-diaminopimeloyl-D-alanyl-D-alanine  (cytosol)
   Genes: SMU_364

13. Peptidoglycan subunit synthesis
   Peptidoglycan polymer (n-1 subunits) + H+ + Undecaprenyl-diphospho-N-acetylmuramoyl-(N-acetylglucosamine)-L-ala-D-glu-meso-2,6-diaminopimeloyl-D-ala-D-ala => Peptidoglycan polymer (n subunits) + CO2 + Undecaprenyl diphosphate  (cytosol)
   Genes: SMU_1991 or SMU_467 or SMU_1949

14. undecaprenyl-diphosphatase, EC 3.6.1.27
   H2O + Undecaprenyl diphosphate => H+ + phosphate + Undecaprenyl phosphate  (cytosol)
   Genes: SMU_244

15. Teichoic acid glucose substituted export
   Peptidoglycan polymer (n-1 subunits) + Prenol-45n teichoic acid-glucose substituted <=> glycerol teichoic acid (n=45), linked, glucose substituted + Undecaprenyl phosphate  (cytosol)

16. Teichoic acid unsubstituted export
   Peptidoglycan polymer (n-1 subunits) + Prenol-45n teichoic acid <=> glycerol teichoic acid (n=45), linked, unsubstituted + Undecaprenyl phosphate  (cytosol)

17. Polyglycerol-phosphate alpha-glucosyltransferase
   Prenol-45n teichoic acid + 45 UDPglucose <=> 45 H+ + Prenol-45n teichoic acid-glucose substituted + 45 UDP  (cytosol)

18. Ethanolamine ammonia-lyase, EC 4.3.1.7
   Ethanolamine => Acetaldehyde + Ammonium  (cytosol)
   Genes: SMU_59 or NP_720541.1

19. glucosamine-1-phosphate N-acetyltransferase, EC 2.3.1.157
   Acetyl-CoA + D-Glucosamine 1-phosphate => N-Acetyl-D-glucosamine 1-phosphate + CoA + H+  (cytosol)
   Genes: SMU_1635 and SMU_1635

20. glutamine synthetase (uaaAgld), EC 6.3.1.2
   ATP + Ammonium + Undecaprenyl-diphospho-N-acetylmuramoyl-(N-acetylglucosamine)-L-alanyl-D-glutamyl-L-lysyl-D-alanyl-D-alanine => ADP + H+ + phosphate + Undecaprenyl-diphospho-N-acetylmuramoyl-(N-acetylglucosamine)-L-alanyl-D-glutaminyl-L-lysyl-D-alanyl-D-alanine  (cytosol)
   Genes: SMU_364

21. Hexadecanoyl(palmitoyl)-glycerol-3-phosphate O-acyltransferase
   Glycerol 3-phosphate + fa6coa,Iso-C16:0 CoA Isohexadecanoyl-CoA <=> 1-hexadecanoyl-sn-glycerol 3-phosphate + CoA  (cytosol)
   Genes: SMU_26 and SMU_1211

22. isoheptadecanoyl-UDP-glucosyltransferase (monoglucosyl)
   1,2-Diisoheptadecanoyl-sn-glycerol + UDPglucose <=> H+ + Monoglucosyl-1,2 diisoheptadecanoylglycerol + UDP  (cytosol)

23. isoheptadecanoyl-UDP-glucosyltransferase (diglucosyl)
   Monoglucosyl-1,2 diisoheptadecanoylglycerol + UDPglucose <=> Diglucosyl-1,2 diisoheptadecanoylglycerol + H+ + UDP  (cytosol)

24. isoheptadecanoyl-lipoteichoic acid synthesis (n=24), linked, unsubstituted, EC 2.7.8.12
   24 CDPglycerol + Diglucosyl-1,2 diisoheptadecanoylglycerol <=> 24 CMP + 24 H+ + Isoheptadecanoyllipoteichoic acid (n=24), linked, unsubstituted  (cytosol)

25. Isoheptadecanoyl-lipoteichoic acid synthesis n=24 linked glucose substituted
   Isoheptadecanoyllipoteichoic acid (n=24), linked, unsubstituted + 24 UDPglucose <=> 24 H+ + Isoheptadecanoyllipoteichoic acid (n=24), linked, glucose substituted + 24 UDP  (cytosol)

26. Isoheptadecanoyl-lipoteichoic acid synthesis n=24 unlinked D-alanine substituted
   24 D-alanine + 24 ATP + Isoheptadecanoyllipoteichoic acid (n=24), linked, unsubstituted => 24 AMP + 24 H2O + Isoheptadecanoyllipoteichoic acid (n=24), linked, D-alanine substituted + 24 Diphosphate  (cytosol)
   Genes: SMU_1688

27. isoheptadecanoyl-lipoteichoic acid synthesis (n=24), linked, N-acetylglucosamine substituted, EC 2.7.8.-
   Isoheptadecanoyllipoteichoic acid (n=24), linked, unsubstituted + 24 UDP-N-acetyl-alpha-D-glucosamine(2-) <=> 24 H+ + Isoheptadecanoyllipoteichoic acid (n=24), linked, N-acetyl-D-glucosamine + 24 UDP  (cytosol)
   Genes: SMU_246

28. phosphoglucosamine mutase, EC 5.4.2.10
   D-Glucosamine 1-phosphate <=> D-Glucosamine 6-phosphate  (cytosol)
   Genes: SMU_1426c or NP_721784.1

29. Stearoyl-glycerol-3-phosphate O-acyltransferase
   Glycerol 3-phosphate + Stearoyl-CoA (n-C18:0CoA) => 1-octadecanoyl-sn-glycerol 3-phosphate + CoA  (cytosol)
   Genes: SMU_1211 and SMU_26

30. Stearoyl-UDP-glucosyltransferase monoglucosyl
   1,2-Diacyl-sn-glycerol (dioctadecanoyl, n-C18:0) + UDPglucose => H+ + Monoglucosyl-1,2 distearoylglycerol + UDP  (cytosol)

31. Stearoyl-UDP-glucosyltransferase diglucosyl
   Monoglucosyl-1,2 distearoylglycerol + UDPglucose => Diglucosyl-1,2 distearoylglycerol + H+ + UDP  (cytosol)

32. stearoyl-lipoteichoic acid synthesis (n=24), linked, unsubstituted, EC 2.7.8.12
   24 CDPglycerol + Diglucosyl-1,2 distearoylglycerol <=> 24 CMP + 24 H+ + Stearoyllipoteichoic acid (n=24), linked, unsubstituted  (cytosol)

33. Stearoyl-lipoteichoic acsd synthesis n=24 linked glucose substituted
   Stearoyllipoteichoic acid (n=24), linked, unsubstituted + 24 UDPglucose <=> 24 H+ + Stearoyllipoteichoic acid (n=24), linked, glucose substituted + 24 UDP  (cytosol)

34. Stearoyl-lipoteichoic acid synthesis n=24 unlinked D-alanine substituted
   24 D-alanine + 24 ATP + Stearoyllipoteichoic acid (n=24), linked, unsubstituted => 24 AMP + 24 H2O + 24 Diphosphate + Stearoyllipoteichoic acid (n=24), linked, D-alanine substituted  (cytosol)
   Genes: SMU_1688

35. stearoyl-lipoteichoic acid synthesis (n=24), linked, N-acetylglucosamine substituted, EC 2.7.8.-
   Stearoyllipoteichoic acid (n=24), linked, unsubstituted + 24 UDP-N-acetyl-alpha-D-glucosamine(2-) <=> 24 H+ + Stearoyllipoteichoic acid (n=24), linked, N-acetyl-D-glucosamine + 24 UDP  (cytosol)
   Genes: SMU_246

36. Tetradecanoyl-CoA(myristoyl)-glycerol-3-phosphate O-acyltransferase
   Glycerol 3-phosphate + Tetradecanoyl-CoA (n-C14:0CoA) <=> 1-tetradecanoyl-sn-glycerol 3-phosphate + CoA  (cytosol)
   Genes: SMU_1211 and SMU_26

37. DTDP-4-Dehydrorhamnose 3, 5-Epimerase, EC 5.1.3.13
   dTDP-4-dehydro-6-deoxy-alpha-D-glucose(2-) => dTDP-4-dehydro-6-deoxy-L-mannose(2-)  (cytosol)
   Genes: SMU_1460

38. anteisoheptadecanoyl-lipoteichoic acid synthesis (n=24), linked, unsubstituted, EC 2.7.8.12
   24 CDPglycerol + Diglucosyl-1,2 dianteisoheptadecanoylglycerol <=> Anteisoheptadecanoyllipoteichoic acid (n=24), linked, unsubstituted + 24 CMP + 24 H+  (cytosol)

39. Anteisoheptadecanoyl-lipoteichoic acid synthesis n=24 linked glucose substituted
   Anteisoheptadecanoyllipoteichoic acid (n=24), linked, unsubstituted + 24 UDPglucose <=> Anteisoheptadecanoyllipoteichoic acid (n=24), linked, glucose substituted + 24 H+ + 24 UDP  (cytosol)

40. Anteisoheptadecanoyl-lipoteichoic acid synthesis n=24 unlinked D-alanine substituted
   Anteisoheptadecanoyllipoteichoic acid (n=24), linked, unsubstituted + 24 D-alanine + 24 ATP => Anteisoheptadecanoyllipoteichoic acid (n=24), linked, D-alanine substituted + 24 AMP + 24 H2O + 24 Diphosphate  (cytosol)
   Genes: SMU_1688

41. anteisoheptadecanoyl-lipoteichoic acid synthesis (n=24), linked, N-acetylglucosamine substituted, EC 2.7.8.-
   Anteisoheptadecanoyllipoteichoic acid (n=24), linked, unsubstituted + 24 UDP-N-acetyl-alpha-D-glucosamine(2-) <=> Anteisoheptadecanoyllipoteichoic acid (n=24), linked, N-acetyl-D-glucosamine + 24 H+ + 24 UDP  (cytosol)
   Genes: SMU_246

42. Myristoyl-lipoteichoic acid synthesis n=24 unlinked D-alanine substituted
   24 D-alanine + 24 ATP + Myristoyllipoteichoic acid (n=24), linked, unsubstituted => 24 AMP + 24 H2O + Myristoyllipoteichoic acid (n=24), linked, D-alanine substituted + 24 Diphosphate  (cytosol)
   Genes: SMU_1688

43. Palmitoyl-lipoteichoic acid synthesis n=24 unlinked D-alanine substituted
   24 D-alanine + 24 ATP + Palmitoyllipoteichoic acid (n=24), linked, unsubstituted => 24 AMP + 24 H2O + Palmitoyllipoteichoic acid (n=24), linked, D-alanine substituted + 24 Diphosphate  (cytosol)
   Genes: SMU_1688

44. Anteisopentadecanoyl-lipoteichoic acid synthesis n=24 unlinked D-alanine substituted
   Anteisopentadecanoyllipoteichoic acid (n=24), linked, unsubstituted + 24 D-alanine + 24 ATP => Anteisopentadecanoyllipoteichoic acid (n=24), linked, D-alanine substituted + 24 AMP + 24 H2O + 24 Diphosphate  (cytosol)
   Genes: SMU_1688

45. Isotetradecanoyl-lipoteichoic acid synthesis n=24 unlinked D-alanine substituted
   24 D-alanine + 24 ATP + Isotetradecanoyllipoteichoic acid (n=24), linked, unsubstituted => 24 AMP + 24 H2O + Isotetradecanoyllipoteichoic acid (n=24), linked, D-alanine substituted + 24 Diphosphate  (cytosol)
   Genes: SMU_1688

46. Isopentadecanoyl-lipoteichoic acid synthesis n=24 unlinked D-alanine substituted
   24 D-alanine + 24 ATP + Isopentadecanoyllipoteichoic acid (n=24), linked, unsubstituted => 24 AMP + 24 H2O + Isopentadecanoyllipoteichoic acid (n=24), linked, D-alanine substituted + 24 Diphosphate  (cytosol)
   Genes: SMU_1688

47. Isohexadecanoyl-lipoteichoic acid synthesis n=24 unlinked D-alanine substituted
   24 D-alanine + 24 ATP + Isohexadecanoyllipoteichoic acid (n=24), linked, unsubstituted => 24 AMP + 24 H2O + Isohexadecanoyllipoteichoic acid (n=24), linked, D-alanine substituted + 24 Diphosphate  (cytosol)
   Genes: SMU_1688

48. myristoyl-lipoteichoic acid synthesis (n=24), linked, N-acetylglucosamine substituted, EC 2.7.8.-
   Myristoyllipoteichoic acid (n=24), linked, unsubstituted + 24 UDP-N-acetyl-alpha-D-glucosamine(2-) <=> 24 H+ + Myristoyllipoteichoic acid (n=24), linked, N-acetyl-D-glucosamine + 24 UDP  (cytosol)
   Genes: SMU_246

49. palmitoyl-lipoteichoic acid synthesis (n=24), linked, N-acetylglucosamine substituted, EC 2.7.8.-
   Palmitoyllipoteichoic acid (n=24), linked, unsubstituted + 24 UDP-N-acetyl-alpha-D-glucosamine(2-) <=> 24 H+ + Palmitoyllipoteichoic acid (n=24), linked, N-acetyl-D-glucosamine + 24 UDP  (cytosol)
   Genes: SMU_246

50. anteisopentadecanoyl-lipoteichoic acid synthesis (n=24), linked, N-acetylglucosamine substituted, EC 2.7.8.-
   Anteisopentadecanoyllipoteichoic acid (n=24), linked, unsubstituted + 24 UDP-N-acetyl-alpha-D-glucosamine(2-) <=> Anteisopentadecanoyllipoteichoic acid (n=24), linked, N-acetyl-D-glucosamine + 24 H+ + 24 UDP  (cytosol)
   Genes: SMU_246

51. isotetradecanoyl-lipoteichoic acid synthesis (n=24), linked, N-acetylglucosamine substituted, EC 2.7.8.-
   Isotetradecanoyllipoteichoic acid (n=24), linked, unsubstituted + 24 UDP-N-acetyl-alpha-D-glucosamine(2-) <=> 24 H+ + Isotetradecanoyllipoteichoic acid (n=24), linked, N-acetyl-D-glucosamine + 24 UDP  (cytosol)
   Genes: SMU_246

52. isopentadecanoyl-lipoteichoic acid synthesis (n=24), linked, N-acetylglucosamine substituted, EC 2.7.8.-
   Isopentadecanoyllipoteichoic acid (n=24), linked, unsubstituted + 24 UDP-N-acetyl-alpha-D-glucosamine(2-) <=> 24 H+ + Isopentadecanoyllipoteichoic acid (n=24), linked, N-acetyl-D-glucosamine + 24 UDP  (cytosol)
   Genes: SMU_246

53. isohexadecanoyl-lipoteichoic acid synthesis (n=24), linked, N-acetylglucosamine substituted, EC 2.7.8.-
   Isohexadecanoyllipoteichoic acid (n=24), linked, unsubstituted + 24 UDP-N-acetyl-alpha-D-glucosamine(2-) <=> 24 H+ + Isohexadecanoyllipoteichoic acid (n=24), linked, N-acetyl-D-glucosamine + 24 UDP  (cytosol)
   Genes: SMU_246

54. UDP-N-acetylenolpyruvoylglucosamine reductase, EC 1.1.1.158
   H+ + NADPH + UDP-N-acetyl-3-O-(1-carboxyvinyl)-D-glucosamine => NADP+ + UDP-N-acetylmuramate  (cytosol)
   Genes: NP_721369.1 or SMU_972

55. UDP-N-acetylmuramoyl-L-alanine synthetase, EC 6.3.2.8
   L-alanine + ATP + UDP-N-acetylmuramate => ADP + H+ + phosphate + UDP-N-acetylmuramoyl-L-alanine  (cytosol)
   Genes: SMU_1731

56. UDP-N-acetylmuramoyl-L-alanyl-D-glutamate synthetase, EC 6.3.2.9
   ATP + D-Glutamate + UDP-N-acetylmuramoyl-L-alanine => ADP + H+ + phosphate + UDP-N-acetylmuramoyl-L-alanyl-D-glutamate  (cytosol)
   Genes: SMU_548

57. UDP-N-acetylmuramoyl-L-alanyl-D-glutamate:L-lysine ligase
   ATP + L-lysine + UDP-N-acetylmuramoyl-L-alanyl-D-glutamate <=> ADP + H+ + phosphate + UDP-N-acetylmuramoyl-L-alanyl-alpha-D-glutamyl-L-lysine  (cytosol)
   Genes: SMU_320 or NP_720774.1

58. UDP-N-acetylmuramoyl-L-alanyl-D-glutamyl-meso-2,6-diaminopimelate synthetase, EC 6.3.2.13
   meso-2,6-Diaminoheptanedioate + ATP + UDP-N-acetylmuramoyl-L-alanyl-D-glutamate => ADP + H+ + phosphate + UDP-N-acetylmuramoyl-L-alanyl-D-gamma-glutamyl-meso-2,6-diaminopimelate  (cytosol)

59. UDP-N-acetylmuramoyl-L-alanyl-D-glutamyl-meso-2,6-diaminopimeloyl-D-alanyl-D-alanine synthetase, EC 6.3.2.15
   D-Alanyl-D-alanine + ATP + UDP-N-acetylmuramoyl-L-alanyl-D-gamma-glutamyl-meso-2,6-diaminopimelate => ADP + H+ + phosphate + UDP-N-acetylmuramoyl-L-alanyl-D-glutamyl-meso-2,6-diaminopimeloyl-D-alanyl-D-alanine  (cytosol)

60. Undecaprenyl diphosphate synthase, EC 2.5.1.31
   Farnesyl diphosphate + 8 Isopentenyl diphosphate => 8 Diphosphate + Undecaprenyl diphosphate  (cytosol)
   Genes: SMU_1786